Glycolysis/gluconeogenesis in Citrobacter sp KTE30
Subsystem of AGORA2 Citrobacter sp KTE30, a genome-scale metabolic model of Citrobacter sp KTE30, version 2.01. It holds 34 reactions and 42 genes.

- Water + Salicin 6-phosphate -> 2-(Hydroxymethyl)phenol + D-Glucose 6-phosphate in the cytosol. 6-phospho-beta-glucosidase (EC 3.2.1.86), encoded by WC1_RS05245 or WC1_RS07575.
- D-Glucose 6-phosphate <-> beta-D-glucose 6-phosphate in the cytosol. alpha-D-Glucose 6-phosphate ketol-isomerase (EC 5.3.1.9), encoded by WC1_RS22400.
- beta-D-glucose 6-phosphate <-> D-Fructose 6-phosphate in the cytosol. beta-D-Glucose 6-phosphate ketol-isomerase (EC 5.3.1.9), encoded by WC1_RS22400.
- ATP + D-Fructose 6-phosphate -> ADP + D-Fructose 1,6-bisphosphate + proton in the cytosol. Phosphofructokinase (EC 2.7.1.11), encoded by WC1_RS14025 or WC1_RS00455.
- D-Fructose 1,6-bisphosphate <-> Dihydroxyacetone phosphate + Glyceraldehyde 3-phosphate in the cytosol. Fructose-Bisphosphate Aldolase (EC 4.1.2.13), encoded by WC1_RS05135 or WC1_RS09220.
- Dihydroxyacetone phosphate <-> Glyceraldehyde 3-phosphate in the cytosol. Triose-Phosphate Isomerase (EC 5.3.1.1), encoded by WC1_RS00430.
- Glyceraldehyde 3-phosphate + Nicotinamide adenine dinucleotide + hydrogenphosphate <-> 3-Phospho-D-glyceroyl phosphate + proton + Nicotinamide adenine dinucleotide - reduced in the cytosol. Glyceraldehyde-3-Phosphate Dehydrogenase (EC 1.2.1.12, 1.2.1.59), encoded by WC1_RS13575 or WC1_RS12245 or WC1_RS14300.
- 3-Phospho-D-glyceroyl phosphate + Water -> 3-Phospho-D-glycerate + proton + hydrogenphosphate in the cytosol. Acylphosphatase (EC 3.6.1.7), encoded by WC1_RS15920.
- 3-Phospho-D-glycerate + ATP <-> 3-Phospho-D-glyceroyl phosphate + ADP in the cytosol. Phosphoglycerate Kinase (EC 2.7.2.3), encoded by WC1_RS05130.
- D-Glycerate 2-phosphate <-> 3-Phospho-D-glycerate in the cytosol. Phosphoglycerate Mutase (EC 5.4.2.1, 5.4.2.11, 5.4.2.12), encoded by (WC1_RS16855 or WC1_RS20655 or WC1_RS23475) or WC1_RS02025.
- D-Fructose 1,6-bisphosphate + Water -> D-Fructose 6-phosphate + hydrogenphosphate in the cytosol. Fructose-Bisphosphatase (EC 3.1.3.11), encoded by (WC1_RS00410 or WC1_RS05085) or WC1_RS21345.
- D-Glucose 6-phosphate <-> D-Fructose 6-phosphate in the cytosol. Glucose-6-Phosphate Isomerase (EC 5.3.1.9), encoded by WC1_RS22400.
- beta D-Glucose 1-phosphate <-> beta-D-glucose 6-phosphate in the cytosol. phosphoglucomutase (EC 5.4.2.2), encoded by WC1_RS12025.
- D-Glucose 1-phosphate <-> D-Glucose 6-phosphate in the cytosol. Phosphoglucomutase (EC 5.4.2.2, 5.4.2.5, 5.4.2.8), encoded by WC1_RS17175.
- Water + Salicin 6-phosphate -> 2-(Hydroxymethyl)phenol + beta-D-glucose 6-phosphate in the cytosol. Salicin 6 phosphate glucohydrolase (EC 3.2.1.86), encoded by WC1_RS06165 or (WC1_RS05245 or WC1_RS07575).
- Arbutin 6-phosphate + Water -> D-Glucose 6-phosphate + Hydroquinone in the cytosol. Arbutin 6-phosphate glucohydrolase (EC 3.2.1.86), encoded by WC1_RS05245 or WC1_RS07575.
- Arbutin 6-phosphate + Water -> beta-D-glucose 6-phosphate + Hydroquinone in the cytosol. Arbutin 6-phosphate glucohydrolase (EC 3.2.1.86), encoded by WC1_RS06165 or (WC1_RS05245 or WC1_RS07575).
- Acetate + ATP + Coenzyme A -> Acetyl-CoA + AMP + Diphosphate in the cytosol. Acetyl Coenzyme A Synthetase (EC 6.2.1.1), encoded by WC1_RS22180.
- S-Acetyldihydrolipoamide + Coenzyme A <-> Acetyl-CoA + dihydrolipoamide in the cytosol. pyruvate dehydrogenase (dihydrolipoamide) reversible (EC 2.3.1.12), encoded by WC1_RS20070.
- dihydrolipoamide + Nicotinamide adenine dinucleotide -> proton + lipoamide + Nicotinamide adenine dinucleotide - reduced in the cytosol. pyruvate dehydrogenase (dihydrolipoamide dehydrogenase) (EC 1.8.1.4), encoded by WC1_RS20065 or WC1_RS20065 or WC1_RS17785.
- Ethanol + Nicotinamide adenine dinucleotide <-> Acetaldehyde + proton + Nicotinamide adenine dinucleotide - reduced in the cytosol. alcohol dehydrogenase (ethanol) (EC 1.1.1.1, 1.1.1.71), encoded by WC1_RS12110 or WC1_RS02130 or WC1_RS21120 or WC1_RS11695.
- Acetaldehyde + Thiamine diphosphate <-> Hydroxy ethyl Thiamin diphosphate in the cytosol. Thiamin diphosphate carboxylase, encoded by WC1_RS08010.
- 6-Phospho-beta-D-glucosyl-(1,4)-D-glucose + Water -> D-Glucose 6-phosphate + D-glucose in the cytosol. 6-phospho-beta-glucosidase (EC 3.2.1.86), encoded by WC1_RS05245 or WC1_RS07575.
- beta D-glucose <-> D-glucose in the cytosol. aldose 1-epimerase (glucose), reversible (EC 5.1.3.3), encoded by WC1_RS16850.
- ATP + D-glucose -> ADP + D-Glucose 6-phosphate + proton in the cytosol. Hexokinase (D-Glucose:ATP) (EC 2.7.1.1, 2.7.1.2), encoded by WC1_RS08020.
- D-Glycerate 2-phosphate <-> Water + Phosphoenolpyruvate in the cytosol. Enolase (EC 4.2.1.11), encoded by WC1_RS05825.
- ADP + proton + Phosphoenolpyruvate -> ATP + Pyruvate in the cytosol. Pyruvate Kinase (EC 2.7.1.40), encoded by WC1_RS13770 or WC1_RS10785.
- L-lactate + Nicotinamide adenine dinucleotide <-> proton + Nicotinamide adenine dinucleotide - reduced + Pyruvate in the cytosol. L-Lactate Dehydrogenase (EC 1.1.1.27), encoded by WC1_RS02065.
- ATP + Water + Pyruvate -> AMP + 2 proton + Phosphoenolpyruvate + hydrogenphosphate in the cytosol. phosphoenolpyruvate synthase (EC 2.7.9.2), encoded by WC1_RS13910.
- ATP + D-Fructose 1-phosphate -> ADP + D-Fructose 1,6-bisphosphate + proton in the cytosol. fructose-1-phosphate kinase (EC 2.7.1.56), encoded by WC1_RS08875 and unknown gene.
- D-Glucose 1-phosphate + Water -> D-glucose + hydrogenphosphate in the cytosol. Glucose-1-phosphatase, irreversible, encoded by WC1_RS15740.
- ATP + D-Glucose 1-phosphate + proton -> ADP alpha-D-glucoside(2-) + Diphosphate in the cytosol. glucose-1-phosphate adenylyltransferase (EC 2.7.7.27), encoded by unknown gene and WC1_RS02790.
- ATP + beta D-glucose -> ADP + beta-D-glucose 6-phosphate + proton in the cytosol. ATPD-glucose 6-phosphotransferase (EC 2.7.1.1), encoded by WC1_RS08020.
- ATP + D-Tagatose 6-phosphate -> ADP + proton + D-Tagatose 1,6-biphosphate in the cytosol. Phosphofructokinase (EC 2.7.1.11), encoded by (unknown gene and WC1_RS08875) or WC1_RS00455.

Genes: WC1_RS05245, WC1_RS07575, WC1_RS06165, WC1_RS22180, WC1_RS15920, WC1_RS12110, WC1_RS02130, WC1_RS21120, WC1_RS11695, WC1_RS05825, WC1_RS05135, WC1_RS09220, WC1_RS00410, WC1_RS05085, WC1_RS21345, WC1_RS08875, WC1_RS15740, WC1_RS22400, WC1_RS16850, WC1_RS13575, WC1_RS12245, WC1_RS14300, WC1_RS02790, WC1_RS08020, WC1_RS02065, WC1_RS20070, WC1_RS20065, WC1_RS17785, WC1_RS14025, WC1_RS00455, WC1_RS05130, WC1_RS16855, WC1_RS20655, WC1_RS23475, WC1_RS02025, WC1_RS17175, WC1_RS12025, WC1_RS13910, WC1_RS13770, WC1_RS10785, WC1_RS08010, WC1_RS00430